A KEGG organism pathway
Organism: Shigella flexneri 8401 (serotype 5b) (Prokaryotes > Bacteria > Enterobacteria > Shigella)
Genes are placed on KEGG's reference pathway by orthology. The organism may not use every step.

Reaction sequence 1
Step 1: D-Glucose 1-phosphate => dTDP-glucose. dTTP + D-Glucose 1-phosphate <=> Diphosphate + dTDP-glucose (R02328, EC 2.7.7.24). Catalysed by glucose-1-phosphate thymidylyltransferase: rfbA (SFV_2096), rffH (SFV_3715).
Step 2: dTDP-glucose => dTDP-4-oxo-6-deoxy-D-glucose. dTDP-glucose <=> dTDP-4-oxo-6-deoxy-D-glucose + H2O (R06513, EC 4.2.1.46). Catalysed by dTDP-glucose 4,6-dehydratase: rfbB (SFV_2098), rffG (SFV_3716).
Step 3: dTDP-4-oxo-6-deoxy-D-glucose <=> dTDP-4-dehydro-beta-L-rhamnose (R06514, EC 5.1.3.13). Catalysed by dTDP-4-dehydrorhamnose 3,5-epimerase: rfbC (SFV_2095).
Step 4: dTDP-4-dehydro-beta-L-rhamnose => dTDP-L-rhamnose. dTDP-L-rhamnose + NADP+ <=> dTDP-4-dehydro-beta-L-rhamnose + NADPH + H+ (R02777, EC 1.1.1.133). Catalysed by dTDP-4-dehydrorhamnose reductase: rfbD (SFV_2097).

The pathway described above: Polyketide sugar unit biosynthesis - Shigella flexneri 8401 (serotype 5b)
KEGG pathway sfv00523
Class: Metabolism > Metabolism of terpenoids and polyketides

Modules complete in this genome
* dTDP-L-Rha biosynthesis, Glc-1P => dTDP-L-Rha (M00793)
